Benzoate degradation in Kribbella flavida DSM 17836
Subsystem of KBase model GCF_000024345.1, a genome-scale metabolic model of Kribbella flavida DSM 17836. It holds 3 reactions and 4 genes.
The model file names no subsystems; reactions are grouped by the subsystem or pathway that their identifiers have in BiGG, VMH, KEGG or MetaCyc, so a group may be only a fragment of its pathway.

reaction | equation | compartment | EC | gene rule | PMID
rxn01452_c0: (S)-3-Hydroxybutanoyl-CoA:NADP+ oxidoreductase | NADP + (S)-3-Hydroxybutyryl-CoA <-> NADPH + H+ + Acetoacetyl-CoA | cytosol | 1.1.1.157 | KFLA_RS24825 | -
rxn02144_c0: 4-Carboxymethylbut-3-en-4-olide enol-lactonohydrolase | H2O + 3-oxoadipate-enol-lactone -> H+ + 3-Oxoadipate | cytosol | 3.1.1.24 | KFLA_RS17495 and KFLA_RS11420 | -
rxn02788_c0: 4-oxalocrotonate tautomerase | 2-Hydroxymuconate -> 4-Oxalocrotonate | cytosol | 5.3.2.-, 5.3.2.6 | KFLA_RS20120 | -